One subsystem of AGORA2 Bacillus mycoides DSM 2048, a genome-scale metabolic model of Bacillus mycoides DSM 2048, version 2.01: 13 reactions and 18 genes.

1. 1-pyrroline-5-carboxylate dehydrogenase, EC 1.5.1.12
   1-Pyrroline-5-carboxylate + 2 Water + Nicotinamide adenine dinucleotide -> L-glutamate + proton + Nicotinamide adenine dinucleotide - reduced  (cytosol)
   Genes: g.2087.peg.679

2. Glutamine Synthetase, EC 6.3.1.2
   ATP + L-glutamate + Ammonium -> ADP + L-glutamine + proton + hydrogenphosphate  (cytosol)
   Genes: 526997.3.3937_18.peg

3. glutaminase, EC 1.4.1.13, 1.4.7.1, 3.5.1.2, 3.5.1.38, 4.3.3.6, 6.3.4.2, 6.3.5.2, 6.3.5.4, 6.3.5.5
   L-glutamine + Water -> L-glutamate + Ammonium  (cytosol)
   Genes: 526997.3.2753.peg or 526997.3.286.peg

4. Glutamate Decarboxylase, EC 4.1.1.15
   L-glutamate + proton -> 4-Aminobutanoate + Carbon dioxide  (cytosol)
   Genes: g.2087.peg.217 or g.2087.peg.3041

5. 4-aminobutyrate transaminase, EC 2.6.1.19
   4-Aminobutanoate + 2-Oxoglutarate -> L-glutamate + Succinic semialdehyde  (cytosol)
   Genes: g.2087.peg.5706 or g.2087.peg.1039

6. glutamate dehydrogenase (NAD), EC 1.4.1.4
   L-glutamate + Water + Nicotinamide adenine dinucleotide -> 2-Oxoglutarate + proton + Nicotinamide adenine dinucleotide - reduced + Ammonium  (cytosol)
   Genes: 526997.3.1598_6.peg or 526997.3.1744_6.peg

7. D-alanine transaminase, EC 2.6.1.21
   2-Oxoglutarate + D-alanine <-> D-Glutamate + Pyruvate  (cytosol)
   Genes: g.2087.peg.4403 or g.2087.peg.1778

8. glutamate racemase, EC 5.1.1.3
   D-Glutamate <-> L-glutamate  (cytosol)
   Genes: 526997.3.4728.peg

9. glutamate dehydrogenase (NADP), EC 1.4.1.4
   L-glutamate + Water + Nicotinamide adenine dinucleotide phosphate <-> 2-Oxoglutarate + proton + Nicotinamide adenine dinucleotide phosphate - reduced + Ammonium  (cytosol)
   Genes: 526997.3.1598_2.peg or 526997.3.1744_2.peg

10. L-Glutamate:NADP+ oxidoreductase (transaminating), EC 1.4.1.13
   2 L-glutamate + Nicotinamide adenine dinucleotide phosphate <-> 2-Oxoglutarate + L-glutamine + proton + Nicotinamide adenine dinucleotide phosphate - reduced  (cytosol)
   Genes: unknown gene and g.2087.peg.2878

11. glutamate synthase (NADH2), EC 1.4.1.13
   2-Oxoglutarate + L-glutamine + proton + Nicotinamide adenine dinucleotide - reduced -> 2 L-glutamate + Nicotinamide adenine dinucleotide  (cytosol)
   Genes: 526997.3.316_1.peg

12. glutamate synthase (NADPH), EC 1.4.1.13
   2-Oxoglutarate + L-glutamine + proton + Nicotinamide adenine dinucleotide phosphate - reduced -> 2 L-glutamate + Nicotinamide adenine dinucleotide phosphate  (cytosol)
   Genes: 526997.3.peg.316

13. 1-pyrroline-5-carboxylate dehydrogenase, EC 1.5.1.12
   L-Glutamate 5-semialdehyde + Water + Nicotinamide adenine dinucleotide -> L-glutamate + 2 proton + Nicotinamide adenine dinucleotide - reduced  (cytosol)
   Genes: g.2087.peg.679

Subsystem: Glutamate metabolism